One subsystem of ArabidopsisCoreModel (pwendering/ArabidopsisCoreModel), a genome-scale metabolic model of Arabidopsis thaliana: 8 reactions and 10 genes.

- H2O + Starch, X+5 glucose units → Starch, X+3 glucose units + Maltose in the chloroplast. amylase (EC 3.2.1.1, 3.2.1.2), encoded by AMY3 [AT1G69830] and (BMY3 [AT5G18670] or BAM1 [AT3G23920] or BAM2 [AT4G00490] or CT-BMY [AT4G17090] or BAM5 [AT4G15210] or BAM6 [AT2G32290]).
- Starch, X+1 glucose units + Maltose → Starch, X+2 glucose units + D-Glucose in the chloroplast. disproportionating enzyme (EC 2.4.1.25), encoded by DPE1 [AT5G64860] or DPE2 [AT2G40840].
- Starch, X+2 glucose units + Maltose → Starch, X+3 glucose units + D-Glucose in the chloroplast. disproportionating enzyme (EC 2.4.1.25), encoded by DPE1 [AT5G64860] or DPE2 [AT2G40840].
- H2O + Starch, X+3 glucose units → Starch, X+1 glucose units + Maltose in the chloroplast. amylase (EC 3.2.1.1, 3.2.1.2), encoded by AMY3 [AT1G69830] and (BMY3 [AT5G18670] or BAM1 [AT3G23920] or BAM2 [AT4G00490] or CT-BMY [AT4G17090] or BAM5 [AT4G15210] or BAM6 [AT2G32290]).
- 2 Starch, X+3 glucose units → Starch, X+5 glucose units + D-Glucose in the chloroplast. disproportionating enzyme (EC 2.4.1.25), encoded by DPE1 [AT5G64860] or DPE2 [AT2G40840].
- Orthophosphate + Starch, X+2 glucose units → D-Glucose 1-phosphate + Starch, X+1 glucose units in the chloroplast. (starch) phosphorylase (EC 3.2.1.1, 2.4.1.1), encoded by AMY3 [AT1G69830] and PHS2 [AT3G46970].
- Starch, X+1 glucose units + Maltose → Starch, X+2 glucose units + D-Glucose in the cytosol. disproportionating enzyme (EC 2.4.1.25), encoded by DPE1 [AT5G64860] or DPE2 [AT2G40840].
- Starch, X+2 glucose units + Orthophosphate → Starch, X+1 glucose units + D-Glucose 1-phosphate in the cytosol. (starch) phosphorylase (EC 2.4.1.1), encoded by PHS2 [AT3G46970].

Subsystem: starch degradation